Path2Models BMID000000141757: Isoquinoline alkaloid biosynthesis
Organism: Lactobacillus salivarius (strain UCC118)
2 reactions and 1 gene.
The model assigns no subsystems; reactions are grouped by the KEGG pathway of their KEGG reaction, so a group may be only a fragment of its pathway. Arrows are two-way because the pipeline did not curate directions.

1. L-tyrosine:2-oxoglutarate aminotransferase, EC 2.6.1.1, 2.6.1.5, 2.6.1.57, 2.6.1.9
   2-oxoglutarate + L-tyrosine zwitterion <-> 3-(4-hydroxyphenyl)pyruvate + L-glutamate  (intracellular)
   Genes: LSL_0307
   KEGG R00734

2. L-Tyrosine:oxygen oxidoreductase (deaminating), EC 1.4.3.2
   H(+) + H2O + dioxygen + L-tyrosine zwitterion <-> H(+) + NH4(+) + 3-(4-hydroxyphenyl)pyruvate + hydrogen peroxide  (intracellular)
   Genes: LSL_0307
   KEGG R00729